1288121.0 (lanl/friendlyNets): Arginine and proline metabolism
Organism: Alistipes senegalensis
18 reactions and 14 genes.
The model file names no subsystems; reactions are grouped by the subsystem or pathway that their identifiers have in BiGG, VMH, KEGG or MetaCyc, so a group may be only a fragment of its pathway.

1. ATP:L-glutamate 5-phosphotransferase (rxn00179_c0), EC 2.7.2.11
   L-Glutamate + ATP -> L-Glutamyl 5-phosphate + ADP  (cytosol)
   Genes: UEA88030.1

2. L-glutamate-5-semialdehyde:NADP+ 5-oxidoreductase (phosphorylating) (rxn02373_c0), EC 1.2.1.41
   NADPH + H+ + L-Glutamyl 5-phosphate -> L-Glutamate5-semialdehyde + NADP + Phosphate  (cytosol)
   Genes: UEA88031.1

3. L-glutamate 5-semialdehyde dehydratase (spontaneous) (rxn02374_c0)
   L-Glutamate5-semialdehyde -> H2O + H+ + 1-Pyrroline-5-carboxylate  (cytosol)

4. L-Proline:NADP+ 5-oxidoreductase (rxn00931_c0), EC 1.5.1.2
   NADP + L-Proline <-> 1-Pyrroline-5-carboxylate + NADPH + 2 H+  (cytosol)
   Genes: UEA87175.1

5. L-Proline:NAD+ 5-oxidoreductase (rxn00929_c0), EC 1.5.1.2
   NAD + L-Proline <-> NADH + 2 H+ + 1-Pyrroline-5-carboxylate  (cytosol)
   Genes: UEA87175.1

6. L-Ornithine:2-oxo-acid aminotransferase (rxn00467_c0), EC 2.6.1.13
   L-Glutamate + L-Glutamate5-semialdehyde -> 2-Oxoglutarate + Ornithine  (cytosol)

7. N2-Acetyl-L-ornithine amidohydrolase (rxn00469_c0), EC 3.5.1.14, 3.5.1.16
   N-Acetylornithine + H2O <-> Ornithine + Acetate  (cytosol)
   Genes: UEA87409.1

8. N-acetyl-L-citrulline amidohydrolase (rxn15972_c0), EC 3.5.1.16
   N-Acetyl-L-citrulline + H2O <-> Acetate + Citrulline  (cytosol)
   Genes: UEA87409.1

9. Carbamoyl-phosphate:L-ornithine carbamoyltransferase (rxn01019_c0), EC 2.1.3.3
   Ornithine + Carbamoylphosphate -> Phosphate + H+ + Citrulline  (cytosol)

10. Acetyl-CoA:L-glutamate N-acetyltransferase (rxn00192_c0), EC 2.3.1.1
   Acetyl-CoA + L-Glutamate -> N-Acetyl-L-glutamate + CoA + H+  (cytosol)
   Genes: UEA88722.1 or UEA88394.1 or UEA88131.1

11. carbamoyl-phosphate:N2-succinyl-L-ornithine carbamoyltransferase (rxn14372_c0), EC 2.1.3.11
   Carbamoylphosphate + N2-Succinyl-L-ornithine + H+ -> N-Succinyl-L-citrulline + Phosphate  (cytosol)
   Genes: UEA86063.1

12. L-arginine carboxy-lyase (agmatine-forming) (rxn00405_c0), EC 4.1.1.19
   L-Arginine + H+ -> Agmatine + CO2  (cytosol)
   Genes: UEA87737.1

13. Agmatine amidinohydrolase (rxn00858_c0), EC 3.5.3.11
   H2O + Agmatine -> Putrescine + Urea  (cytosol)
   Genes: UEA86375.1

14. carboxyspermidine:NADP+ oxidoreductase (rxn15947_c0), EC 1.5.1.-, 1.5.1.43
   NADPH + H+ + Putrescine + L-Aspartate4-semialdehyde <-> H2O + NADP + (2S)-2-amino-5-[(3-aminopropyl)amino]pentanoate  (cytosol)
   Genes: UEA87475.1

15. carboxyspermidine carboxy-lyase (spermidine-forming) (rxn15949_c0), EC 4.1.1.-, 4.1.1.96
   (2S)-2-amino-5-[(3-aminopropyl)amino]pentanoate + H+ -> Spermidine + CO2  (cytosol)
   Genes: UEA87473.1

16. 4-Aminobutyraldehyde:NAD+ oxidoreductase (rxn01459_c0), EC 1.2.1.3
   4-Aminobutanal + H2O + NADP -> GABA + NADPH + 2 H+  (cytosol)
   Genes: UEA86995.1

17. 4-aminobutanal:NAD+ 1-oxidoreductase (rxn01851_c0), EC 1.2.1.-, 1.2.1.19, 1.2.1.3
   H2O + NAD + 4-Aminobutanal -> NADH + 2 H+ + GABA  (cytosol)
   Genes: UEA86995.1

18. N-acetyl-L-glutamate-5-semialdehyde:NADP+ 5-oxidoreductase (phosphrylating) (rxn02465_c0), EC 1.2.1.38
   n-acetylglutamyl-phosphate + NADPH + H+ -> 2-Acetamido-5-oxopentanoate + NADP + Phosphate  (cytosol)
   Genes: UEA86065.1

Genes: UEA88030.1, UEA88722.1, UEA88394.1, UEA88131.1, UEA86063.1, UEA87737.1, UEA87175.1, UEA87409.1, UEA86375.1, UEA86995.1, UEA88031.1, UEA86065.1, UEA87473.1, UEA87475.1